Glyoxylate and dicarboxylate metabolism in an organism or community that the file does not name
Subsystem of 1496.5992.PATRIC.KEGGprot.bhi (csbl/cdifficile_diet_interactions), a genome-scale metabolic model of an organism or community that the file does not name. It holds 9 reactions and 18 genes.
The model file names no subsystems; reactions are grouped by the subsystem or pathway that their identifiers have in BiGG, VMH, KEGG or MetaCyc, so a group may be only a fragment of its pathway.
The model names genes by KEGG entries, such as cdf:CD630_36260. These are probably homologs, not this organism's own genes.

1. 2-Keto-4-Hydroxyglutaric Aldolase, EC 4.1.3.16, 4.1.3.42
   4-Hydroxy-2-oxoglutarate <-> Glyoxalate + Pyruvate  (cytosol)
   Genes: cdf:CD630_36260

2. Aminomethyltransferase, EC 1.4.4.2, 1.8.1.4, 2.1.2.10
   NAD + Glycine + Tetrahydrofolate <-> NADH + CO2 + NH3 + 5-10-Methylenetetrahydrofolate  (cytosol)
   Genes: cdc:CD196_0040 or cdf:CD630_16580 or cdc:CD196_1580 or cdf:CD630_07290 or cdf:CD630_07230

3. Phosphoglycolate Phosphatase, Glyoxysomal, EC 3.1.3.18
   2-Phosphoglycolate + H2O -> Glycolate + Phosphate  (cytosol)
   Genes: cdf:CD630_36050 or cdf:CD630_25730

4. (S)-2-Hydroxy-Acid Oxidase, EC 1.1.3.15
   O2 + Glycolate -> H2O2 + Glyoxalate  (cytosol)
   Genes: cdf:CD630_11730 or bts:Btus_1991

5. CAT, EC 1.11.1.21, 1.11.1.6
   2 H2O2 -> 2 H2O + O2  (cytosol)
   Genes: rsa:RSal33209_0845

6. (R)-Glycerate:NADP+ oxidoreductase, EC 1.1.1.60
   NADP + Glycerate <-> NADPH + H+ + Tartronate semialdehyde  (cytosol)
   Genes: cdc:CD196_2655

7. 2-Hydroxy-3-Oxopropionate Reductase, EC 1.1.1.60
   NAD + Glycerate <-> NADH + H+ + Tartronate semialdehyde  (cytosol)
   Genes: cdc:CD196_2655

8. Oxalate Decarboxylase, EC 4.1.1.2
   Oxalate + H+ -> CO2 + Formate  (cytosol)
   Genes: bbar:RHAL1_03023

9. Nad+ Oxidoreductase, EC 1.17.1.9, 1.2.1.2
   NAD + Formate -> NADH + CO2  (cytosol)
   Genes: soh:D1869_01445 or colw:A3Q33_18170 or laqu:R2C4_16760 or chv:CHELV3228_0140 or tos:Theos_1375

Genes: soh:D1869_01445, colw:A3Q33_18170, laqu:R2C4_16760, chv:CHELV3228_0140, tos:Theos_1375, cdf:CD630_36260, cdc:CD196_0040, cdf:CD630_16580, cdc:CD196_1580, cdf:CD630_07290, cdf:CD630_07230, cdf:CD630_36050, cdf:CD630_25730, rsa:RSal33209_0845, cdf:CD630_11730, bts:Btus_1991, cdc:CD196_2655, bbar:RHAL1_03023